One subsystem of SRR22360819_bin.12 (ParkinsonLab/Chicken_microbiome), a genome-scale metabolic model of an organism or community that the file does not name: 11 reactions and 3 genes.

1. L-Leucine:2-oxoglutarate aminotransferase, EC 2.6.1.42
   2-Oxoglutarate + L-Leucine <-> L-Glutamate + 4MOP  (cytosol)
   Genes: k141_73262_677_1726

2. L-Valine:2-oxoglutarate aminotransferase, EC 2.6.1.42
   2-Oxoglutarate + L-Valine <-> L-Glutamate + 3-Methyl-2-oxobutanoate  (cytosol)
   Genes: k141_73262_677_1726

3. L-Isoleucine:2-oxoglutarate aminotransferase, EC 2.6.1.42
   2-Oxoglutarate + L-Isoleucine <-> L-Glutamate + 3MOP  (cytosol)
   Genes: k141_73262_677_1726

4. Octanoyl-[acyl-carrier protein]:malonyl-[acyl-carrier-protein] C-acyltransferase (decarboxylating), EC 2.3.1.180
   H+ + Octanoyl-ACP + Malonyl-acyl-carrierprotein- -> CO2 + 3-oxodecanoyl-acp + ACP  (cytosol)
   Genes: k141_4528_1442_501

5. Tetradecanoyl-[acyl-carrier protein]:malonyl-[acyl-carrier-protein] C-acyltransferase (decarboxylating), EC 2.3.1.180
   H+ + Malonyl-acyl-carrierprotein- + Myristoyl-ACP -> CO2 + ACP + 3-oxohexadecanoyl-acp  (cytosol)
   Genes: k141_4528_1442_501

6. dodecanoyl-[acyl-carrier-protein]:malonyl-[acyl-carrier-protein] C-acyltransferase (decarboxylating), EC 2.3.1.180
   H+ + Malonyl-acyl-carrierprotein- + Dodecanoyl-ACP -> CO2 + ACP + 3-oxotetradecanoyl-acp  (cytosol)
   Genes: k141_4528_1442_501

7. butyryl-[acyl-carrier protein]:malonyl-[acyl-carrier-protein] C-acyltransferase (decarboxylating), EC 2.3.1.180
   H+ + Malonyl-acyl-carrierprotein- + Butyryl-ACP -> CO2 + ACP + 3-Oxohexanoyl-[acp]  (cytosol)
   Genes: k141_4528_1442_501

8. Acyl-[acyl-carrier-protein]:malonyl-[acyl-carrier-protein] C-acyltransferase (decarboxylating), EC 2.3.1.180
   H+ + Malonyl-acyl-carrierprotein- + Acetyl-ACP -> CO2 + ACP + Acetoacetyl-ACP  (cytosol)
   Genes: k141_4528_1442_501

9. Decanoyl-[acyl-carrier protein]:malonyl-[acyl-carrier-protein] C-acyltransferase (decarboxylating), EC 2.3.1.180
   H+ + Malonyl-acyl-carrierprotein- + Decanoyl-ACP -> CO2 + ACP + 3-oxododecanoyl-acp  (cytosol)
   Genes: k141_4528_1442_501

10. hexanoyl-[acyl-carrier protein]:malonyl-[acyl-carrier-protein] C-acyltransferase (decarboxylating), EC 2.3.1.180
   H+ + Malonyl-acyl-carrierprotein- + Hexanoyl-ACP -> CO2 + ACP + 3-oxooctanoyl-acp  (cytosol)
   Genes: k141_4528_1442_501

11. Dodecanoyl-[acyl-carrier-protein] hydrolase, EC 3.1.2.21
   H2O + Dodecanoyl-ACP -> H+ + ACP + ddca  (cytosol)
   Genes: k141_174783_1749_3812

Subsystem: even iso-branched-chain fatty acid biosynthesis